TCA cycle V (2-oxoglutarate:ferredoxin oxidoreductase) in Streptomyces albus J1074
Subsystem of META-1 (Salb-GEM), a genome-scale metabolic model of Streptomyces albus J1074. It holds 11 reactions and 17 genes.

1. isocitrate lyase, EC 4.1.3.1
   D-threo-isocitrate <=> glyoxylate + succinate  (system)
   Genes: AGI89502.1

2. malate synthase;malate synthase G;Malate synthase G GlcB;malate synthase A, EC 2.3.3.9
   acetyl-CoA + glyoxylate + H2O => CoA + (S)-malate + H+  (system)
   Genes: AGI86550.1 or AGI86974.1 or AGI89503.1

3. fumarase;fumarate hydratase;fumarase C;fumarase A;fumarase B, EC 4.2.1.2
   (S)-malate <=> fumarate + H2O  (system)
   Genes: AGI90466.1 or AGI90468.1

4. malate dehydrogenase;malate dehydrogenase (NAD-linked);malate dehydrogenase (NAD), EC 1.1.1.37
   (S)-malate + NAD+ <=> NADH + oxaloacetate + H+  (system)
   Genes: AGI90212.1

5. citrate synthase, EC 2.3.3.16, 2.3.3.1
   acetyl-CoA + oxaloacetate + H2O => citrate + CoA + H+  (system)
   Genes: AGI86554.1 or AGI88640.1 or AGI90563.1

6. citrate hydro-lyase;citrate dehydratase;citrate hydro-lyase (cis-aconitate-forming);aconitase;aconitate hydratase;Cytoplasmic aconitate hydratase
   citrate <=> cis-aconitate + H2O  (system)
   Genes: AGI87179.1

7. D-threo-isocitrate hydro-lyase (cis-aconitate-forming);aconitate hydratase;aconitase
   cis-aconitate + H2O <=> D-threo-isocitrate  (system)
   Genes: AGI87179.1

8. isocitrate dehydrogenase;NADP-dependent isocitrate dehydrogenase;NADP+-dependent isocitrate dehydrogenase, EC 1.1.1.42
   NADP+ + D-threo-isocitrate <=> 2-oxoglutarate + CO2 + NADPH  (system)
   Genes: AGI91567.1

9. 2-oxoglutarate synthase;2-oxoglutarate:acceptor oxidoreductase;2-oxoglutarate:ferredoxin oxidoreductase, EC 1.2.7.3
   2-oxoglutarate + CoA + 2 Oxidized-ferredoxins <=> CO2 + H+ + 2 Reduced-ferredoxins + succinyl-CoA  (system)
   Genes: AGI90011.1 or AGI90012.1

10. succinyl-CoA synthetase (ADP-forming);succinate-CoA ligase;Succinyl-CoA ligase;succinyl-CoA ligase, EC 6.2.1.5
   ATP + CoA + succinate <=> ADP + phosphate + succinyl-CoA  (system)
   Genes: AGI90199.1 or AGI90200.1

11. succinate dehydrogenase (quinone), EC 1.3.5.1
   ETR-Quinones + succinate => ETR-Quinols + fumarate  (system)
   Genes: AGI90269.1